Biosynthesis of unsaturated fatty acids in an organism or community that the file does not name
Subsystem of 1496.6006.PATRIC.KEGGprot.bhi (csbl/cdifficile_diet_interactions), a genome-scale metabolic model of an organism or community that the file does not name. It holds 11 reactions and 5 genes.
The model file names no subsystems; reactions are grouped by the subsystem or pathway that their identifiers have in BiGG, VMH, KEGG or MetaCyc, so a group may be only a fragment of its pathway.
Gene identifiers with a prefix, such as rst:ATY39_10555, appear to be sequence matches in KEGG and can belong to other species.

1. rxn11714, EC 3.1.2.2
   (5Z,8Z,11Z,14Z,17Z)-Icosapentaenoyl-CoA + H2O -> Eicosapentaenoic acid + CoA + H+  (cytosol)
   Genes: rst:ATY39_10555

2. rxn11717, EC 3.1.2.2
   8,11,14-Icosatrienoyl-CoA + H2O -> 8,11,14-Icosatrienoate + CoA + H+  (cytosol)
   Genes: rst:ATY39_10555

3. Arachidoyl-Coa Hydrolase, EC 3.1.2.2
   Icosanoyl-CoA + H2O -> Arachidic acid + CoA + H+  (cytosol)
   Genes: rst:ATY39_10555

4. Oleoyl-CoA hydrolase, EC 3.1.2.-, 3.1.2.2
   Oleoyl-CoA + H2O -> Oleate + CoA + H+  (cytosol)
   Genes: rst:ATY39_10555

5. rxn11713, EC 3.1.2.2
   alpha-Linolenoyl-CoA + H2O -> Linolenate + CoA + H+  (cytosol)
   Genes: rst:ATY39_10555

6. Stearoyl-CoA hydrolase, EC 3.1.2.2
   strcoa + H2O -> ocdca + CoA + H+  (cytosol)
   Genes: rst:ATY39_10555

7. rxn11715, EC 3.1.2.2
   (4Z,7Z,10Z,13Z,16Z,19Z)-Docosahexaenoyl-CoA + H2O -> Docosahexaenoic acid + CoA + H+  (cytosol)
   Genes: rst:ATY39_10555

8. LINOLEOYL-RXN, EC 3.1.2.-, 3.1.2.2
   Linoleoyl-CoA + H2O -> Linoleate + CoA + H+  (cytosol)
   Genes: rst:ATY39_10555

9. rxn11716, EC 3.1.2.2
   gamma-Linolenoyl-CoA + H2O -> Gamolenic acid + CoA + H+  (cytosol)
   Genes: rst:ATY39_10555

10. R08183, EC 3.1.2.2
   Arachidonyl-CoA + H2O -> Arachidonate + CoA + H+  (cytosol)
   Genes: rst:ATY39_10555

11. rxn07573, EC 1.1.1.-
   3-Oxostearoyl-CoA + NADPH + H+ <-> 3-Hydroxystearoyl-CoA + NADP  (cytosol)
   Genes: cdf:CD630_25770 or dwd:DSCW_59070 or cdf:CD630_11820 or bhy:BHWA1_00910

Genes: rst:ATY39_10555, cdf:CD630_25770, dwd:DSCW_59070, cdf:CD630_11820, bhy:BHWA1_00910